One subsystem of iCN718 strain model 470.3352, a genome-scale metabolic model of Acinetobacter baumannii strain 470.3352: 18 reactions and 13 genes.

1. Arginine succinyltransferase, EC 2.3.1.109
   L-Arginine + Succinyl-CoA -> CoA + H+ + N2-Succinyl-L-arginine  (cytosol)
   Genes: ABAYE0353

2. Succinylarginine dihydrolase, EC 3.5.3.23
   2 H2O + 2 H+ + N2-Succinyl-L-arginine -> CO2 + 2 Ammonium + N2-Succinyl-L-ornithine  (cytosol)
   Genes: ABAYE0355

3. Succinylornithine transaminase, EC 2.6.1.81
   2-Oxoglutarate + N2-Succinyl-L-ornithine -> L-Glutamate + N2-Succinyl-L-glutamate 5-semialdehyde  (cytosol)
   Genes: ABAYE0352

4. P5CCD
   L-Glutamate + H+ + NADH -> L-Glutamate 5-semialdehyde + NAD+ + Phosphate  (cytosol)
   Genes: putA [ABAYE2108]

5. Succinylglutamic semialdehyde dehydrogenase, EC 1.2.1.71
   H2O + NAD+ + N2-Succinyl-L-glutamate 5-semialdehyde -> 2 H+ + NADH + N2-Succinyl-L-glutamate  (cytosol)
   Genes: ABAYE0354

6. Succinylglutamate desuccinylase, EC 3.5.1.96
   H2O + N2-Succinyl-L-glutamate -> L-Glutamate + Succinate  (cytosol)
   Genes: ABAYE0356

7. Arginyl-tRNA synthetase, EC 6.1.1.19
   L-Arginine + ATP C10H12N5O13P3 + TRNA(Arg) <-> AMP C10H12N5O7P + L-Arginyl-tRNA(Arg) + Diphosphate  (cytosol)
   Genes: ABAYE3732

8. Proline dehydrogenase, EC 1.5.-.-, 1.5.99.8
   FAD + L-Proline -> 1-Pyrroline-5-carboxylate + FADH2 + H+  (cytosol)
   Genes: putA [ABAYE2108]

9. 1-pyrroline-5-carboxylate dehydrogenase, EC 1.2.1.88, 1.5.1.12
   1-Pyrroline-5-carboxylate + 2 H2O + NAD+ -> L-Glutamate + H+ + NADH  (cytosol)
   Genes: putA [ABAYE2108]

10. Prolyl-tRNA synthetase, EC 6.1.1.15
   ATP C10H12N5O13P3 + L-Proline + TRNA(Pro) -> AMP C10H12N5O7P + Diphosphate + L-Prolyl-tRNA(Pro)  (cytosol)
   Genes: ABAYE0663

11. L-1-pyrroline-3-hydroxy-5-carboxylate dehydrogenase, EC 1.2.1.88, 1.5.1, 1.5.1.12
   L 1 Pyrroline 3 hydroxy 5 carboxylate C5H6NO3 + 2 H2O + NAD+ -> L erythro 4 Hydroxyglutamate C5H8NO5 + H+ + NADH  (cytosol)
   Genes: putA [ABAYE2108]

12. L erythro 4 Hydroxyglutamate2 oxoglutarate aminotransferase, EC 2.6.1.23
   2-Oxoglutarate + L erythro 4 Hydroxyglutamate C5H8NO5 -> 4 Hydroxy 2 oxoglutarate C5H4O6 + L-Glutamate  (cytosol)
   Genes: ABAYE0951

13. P5CDEG
   L erythro 4 Hydroxyglutamate C5H8NO5 + NAD+ <-> L 4 Hydroxyglutamate semialdehyde + NADH  (cytosol)
   Genes: putA [ABAYE2108]

14. PY5CCR
   L 1 Pyrroline 3 hydroxy 5 carboxylate C5H6NO3 + NADH -> Trans 4 Hydroxy L proline + NAD+  (cytosol)
   Genes: ABAYE2533 or ABAYE3151

15. PY5CCR2
   L 1 Pyrroline 3 hydroxy 5 carboxylate C5H6NO3 + NADPH -> Trans 4 Hydroxy L proline + NADP+  (cytosol)
   Genes: ABAYE2533 or ABAYE3151

16. PY5CDHE
   L 1 Pyrroline 3 hydroxy 5 carboxylate C5H6NO3 + 2 H2O + NADP+ -> L erythro 4 Hydroxyglutamate C5H8NO5 + H+ + NADPH  (cytosol)
   Genes: putA [ABAYE2108]

17. CADH
   Creatinine + H2O <-> Sarcosine + Urea CH4N2O  (cytosol)
   Genes: p3ABAYE0029

18. PROR
   L-Proline <-> D-Proline  (cytosol)
   Genes: ABAYE2385

Genes: ABAYE0353, ABAYE3732, putA, ABAYE0663, ABAYE0951, ABAYE0354, ABAYE0352, ABAYE0356, ABAYE0355, ABAYE2533, ABAYE3151, p3ABAYE0029, ABAYE2385

Subsystem: Arginine and proline metabolism